Cardiolipin Biosynthesis CL(18:1(9Z)/22:5(4Z,7Z,10Z,13Z,16Z)/22:6(4Z,7Z,10Z,13Z,16Z,19Z)/20:2(11Z,14Z)) (SMP0655061)

Organism: Rattus norvegicus
Category: Metabolite Pathway / Metabolic

Summary
Cardiolipin (CL) is an important component of the inner mitochondrial membrane where it constitutes about 20% of the total lipid composition. It is essential for the optimal function of numerous enzymes that are involved in mitochondrial energy metabolism (Wikipedia). Cardiolipin biosynthesis occurs mainly in the mitochondria, but there also exists an alternative synthesis route for CDP-diacylglycerol that takes place in the endoplasmic reticulum. This second route may supplement this pathway. All membrane-localized enzymes are coloured dark green in the image. First, dihydroxyacetone phosphate (or glycerone phosphate) from glycolysis is used by the cytosolic enzyme glycerol-3-phosphate dehydrogenase [NAD(+)] to synthesize sn-glycerol 3-phosphate. Second, the mitochondrial outer membrane enzyme glycerol-3-phosphate acyltransferase esterifies an acyl-group to the sn-1 position of sn-glycerol 3-phosphate to form 1-acyl-sn-glycerol 3-phosphate (lysophosphatidic acid or LPA). Third, the enzyme 1-acyl-sn-glycerol-3-phosphate acyltransferase converts LPA into phosphatidic acid (PA or 1,2-diacyl-sn-glycerol 3-phosphate) by esterifying an acyl-group to the sn-2 position of the glycerol backbone. PA is then transferred to the inner mitochondrial membrane to continue cardiolipin synthesis. Fourth, magnesium-dependent phosphatidate cytidylyltransferase catalyzes the conversion of PA into CDP-diacylglycerol. Fifth, CDP-diacylglycerol--glycerol-3-phosphate 3-phosphatidyltransferase synthesizes phosphatidylglycerophosphate (PGP). Sixth, phosphatidylglycerophosphatase and protein-tyrosine phosphatase dephosphorylates PGP to form phosphatidylglycerol (PG). Last, cardiolipin synthase catalyzes the synthesis of cardiolipin by transferring a phosphatidyl group from a second CDP-diacylglycerol to PG. It requires a divalent metal cation cofactor.

References
PMID 15057822, PMID 22673903, PMID 15489334, PMID 15632090